Model Exported from COBRA Toolbox (emilpaulitz/PCM): Lightreactions
Organism: Arabidopsis thaliana
7 reactions and 67 genes.

reaction | equation | compartment | EC | gene rule | PMID
ATP phosphohydrolase | H2O, water + Adenosine 5-triphosphate → Adenosine 5-diphosphate + Orthophosphate + H+, proton | chloroplast | 3.6.1.5, 3.6.1.8, 3.6.1.15, 3.6.1.-, 7.1.2.2 | FNR2 and lcl_NC_052232.1_prot_XP_038717353.1_1549 | -
ATPase_h | Adenosine 5-diphosphate [chloroplast] + Orthophosphate [chloroplast] + 4 H+, proton [thylakoidLumen] ⇌ H2O, water [chloroplast] + Adenosine 5-triphosphate [chloroplast] + 3 H+, proton [chloroplast] | several | 3.6.3.14 | atpA_GeneID:71438017_ATP_synthase_CF1_alpha_subunit and atpF_GeneID:71437916_ATP_synthase_CF0_B_subunit and (atpH_GeneID:71437929_ATP_synthase_CF0_C_subunit or lcl_NC_052235.1_prot_XP_038699905.1_1850) and atpI_GeneID:71437972_ATP_synthase_CF0_A_subunit and (atpE_GeneID:71438015_ATP_synthase_CF1_epsilon_subunit or lcl_NC_052236.1_prot_XP_038701874.1_635) and atpB_GeneID:71437958_ATP_synthase_CF1_beta_subunit | -
photosystem II | 2 H2O, water [chloroplast] + 4 H+, proton [chloroplast] + 4 Photon [chloroplast] + 2 Plastoquinone-9 [chloroplast] → O2, oxygen [chloroplast] + 2 Plastoquinol-9 [chloroplast] + 4 H+, proton [thylakoidLumen] | several | 1.10.3.9 | (psbA_GeneID:71437894_photosystem_II_protein_D1 and psbK_GeneID:71438016_photosystem_II_protein_K and psbI_GeneID:71437978_photosystem_II_protein_I and psbM_GeneID:71437997_photosystem_II_protein_M and psbD_GeneID:71438018_photosystem_II_protein_D2 and psbC_GeneID:71437932_photosystem_II_44_kDa_protein and psbZ_GeneID:71437996_photosystem_II_protein_Z and psbJ_GeneID:71437936_photosystem_II_protein_J and psbL_GeneID:71437982_photosystem_II_protein_L and psbF_GeneID:71437987_photosystem_II_reaction_center_subunit_VI and (lcl_NC_052235.1_prot_XP_038698206.1_2502 or psbE_GeneID:71437986_photosystem_II_protein_V) and psbB_GeneID:71437912_photosystem_II_47_kDa_protein and psbT_GeneID:71437915_photosystem_II_protein_T and psbN_GeneID:71437992_photosystem_II_protein_N and psbH_GeneID:71437981_photosystem_II_protein_H and PSBP-1 and NPQ4 and PSBY and PSBR and PSBX and PSBW and PSBTN and PSBO2 and PSBQ-2) or (psbA_GeneID:71437894_photosystem_II_protein_D1 and psbK_GeneID:71438016_photosystem_II_protein_K and psbI_GeneID:71437978_photosystem_II_protein_I and psbM_GeneID:71437997_photosystem_II_protein_M and psbD_GeneID:71438018_photosystem_II_protein_D2 and psbC_GeneID:71437932_photosystem_II_44_kDa_protein and psbZ_GeneID:71437996_photosystem_II_protein_Z and psbJ_GeneID:71437936_photosystem_II_protein_J and psbL_GeneID:71437982_photosystem_II_protein_L and psbF_GeneID:71437987_photosystem_II_reaction_center_subunit_VI and (lcl_NC_052235.1_prot_XP_038698206.1_2502 or psbE_GeneID:71437986_photosystem_II_protein_V) and psbB_GeneID:71437912_photosystem_II_47_kDa_protein and psbT_GeneID:71437915_photosystem_II_protein_T and psbN_GeneID:71437992_photosystem_II_protein_N and psbH_GeneID:71437981_photosystem_II_protein_H and PSBP-1 and NPQ4 and PSBY and PSBR and PSBX and PSBW and PSBTN and PSBO2 and PSBQA) or (psbA_GeneID:71437894_photosystem_II_protein_D1 and psbK_GeneID:71438016_photosystem_II_protein_K and psbI_GeneID:71437978_photosystem_II_protein_I and psbM_GeneID:71437997_photosystem_II_protein_M and psbD_GeneID:71438018_photosystem_II_protein_D2 and psbC_GeneID:71437932_photosystem_II_44_kDa_protein and psbZ_GeneID:71437996_photosystem_II_protein_Z and psbJ_GeneID:71437936_photosystem_II_protein_J and psbL_GeneID:71437982_photosystem_II_protein_L and psbF_GeneID:71437987_photosystem_II_reaction_center_subunit_VI and (lcl_NC_052235.1_prot_XP_038698206.1_2502 or psbE_GeneID:71437986_photosystem_II_protein_V) and psbB_GeneID:71437912_photosystem_II_47_kDa_protein and psbT_GeneID:71437915_photosystem_II_protein_T and psbN_GeneID:71437992_photosystem_II_protein_N and psbH_GeneID:71437981_photosystem_II_protein_H and PSBP-1 and NPQ4 and PSBY and PSBR and PSBX and PSBW and PSBTN and PSBQ-2 and PSBO1) or (psbA_GeneID:71437894_photosystem_II_protein_D1 and psbK_GeneID:71438016_photosystem_II_protein_K and psbI_GeneID:71437978_photosystem_II_protein_I and psbM_GeneID:71437997_photosystem_II_protein_M and psbD_GeneID:71438018_photosystem_II_protein_D2 and psbC_GeneID:71437932_photosystem_II_44_kDa_protein and psbZ_GeneID:71437996_photosystem_II_protein_Z and psbJ_GeneID:71437936_photosystem_II_protein_J and psbL_GeneID:71437982_photosystem_II_protein_L and psbF_GeneID:71437987_photosystem_II_reaction_center_subunit_VI and (lcl_NC_052235.1_prot_XP_038698206.1_2502 or psbE_GeneID:71437986_photosystem_II_protein_V) and psbB_GeneID:71437912_photosystem_II_47_kDa_protein and psbT_GeneID:71437915_photosystem_II_protein_T and psbN_GeneID:71437992_photosystem_II_protein_N and psbH_GeneID:71437981_photosystem_II_protein_H and PSBP-1 and NPQ4 and PSBY and PSBR and PSBX and PSBW and PSBTN and PSBQA and PSBO1) | -
Plastoquinol:oxidized-plastocyanin oxidoreductase | 2 H+, proton [chloroplast] + 2 Oxidized plastocyanin [chloroplast] + Plastoquinol-9 [chloroplast] → 2 Reduced plastocyanin [chloroplast] + Plastoquinone-9 [chloroplast] + 4 H+, proton [thylakoidLumen] | several | 7.1.1.6 | - | -
photosystem I | Oxidized ferredoxin + Photon + Reduced plastocyanin → Reduced ferredoxin + Oxidized plastocyanin | chloroplast | 1.97.1.12 | (psaB_GeneID:71437965_photosystem_I_P700_apoprotein_A2 and psaA_GeneID:71437911_photosystem_I_P700_apoprotein_A1 and psaI_GeneID:71437921_photosystem_I_subunit_VIII and psaJ_GeneID:71438007_photosystem_I_subunit_IX and psaC_GeneID:71437927_photosystem_I_subunit_VII and (lcl_NC_052232.1_prot_XP_038687299.1_318 or lcl_NC_052244.1_prot_XP_038721222.1_2560) and PSAO and PSAK and PSAF and lcl_NC_052243.1_prot_XP_038717578.1_615 and PSAG and lcl_NC_052235.1_prot_XP_038698682.1_1972 and PSI-P and PSAL and PSAN) or (psaB_GeneID:71437965_photosystem_I_P700_apoprotein_A2 and psaA_GeneID:71437911_photosystem_I_P700_apoprotein_A1 and psaI_GeneID:71437921_photosystem_I_subunit_VIII and psaJ_GeneID:71438007_photosystem_I_subunit_IX and psaC_GeneID:71437927_photosystem_I_subunit_VII and (lcl_NC_052232.1_prot_XP_038687299.1_318 or lcl_NC_052244.1_prot_XP_038721222.1_2560) and PSAO and PSAK and PSAF and PSAG and lcl_NC_052235.1_prot_XP_038698682.1_1972 and PSI-P and lcl_NC_052243.1_prot_XP_038717578.1_615 and PSAL and PSAN) or (psaB_GeneID:71437965_photosystem_I_P700_apoprotein_A2 and psaA_GeneID:71437911_photosystem_I_P700_apoprotein_A1 and psaI_GeneID:71437921_photosystem_I_subunit_VIII and psaJ_GeneID:71438007_photosystem_I_subunit_IX and psaC_GeneID:71437927_photosystem_I_subunit_VII and (lcl_NC_052232.1_prot_XP_038687299.1_318 or lcl_NC_052244.1_prot_XP_038721222.1_2560) and PSAO and PSAK and PSAF and lcl_NC_052243.1_prot_XP_038717578.1_615 and PSAG and PSI-P and PSAL and PSAE-1 and PSAN) or (psaB_GeneID:71437965_photosystem_I_P700_apoprotein_A2 and psaA_GeneID:71437911_photosystem_I_P700_apoprotein_A1 and psaI_GeneID:71437921_photosystem_I_subunit_VIII and psaJ_GeneID:71438007_photosystem_I_subunit_IX and psaC_GeneID:71437927_photosystem_I_subunit_VII and PSAO and PSAK and PSAF and lcl_NC_052243.1_prot_XP_038717578.1_615 and PSAG and lcl_NC_052235.1_prot_XP_038698682.1_1972 and PSI-P and lcl_NC_052232.1_prot_XP_038687299.1_318 and PSAL and PSAN) or (psaB_GeneID:71437965_photosystem_I_P700_apoprotein_A2 and psaA_GeneID:71437911_photosystem_I_P700_apoprotein_A1 and psaI_GeneID:71437921_photosystem_I_subunit_VIII and psaJ_GeneID:71438007_photosystem_I_subunit_IX and psaC_GeneID:71437927_photosystem_I_subunit_VII and (lcl_NC_052232.1_prot_XP_038687299.1_318 or lcl_NC_052244.1_prot_XP_038721222.1_2560) and PSAO and PSAK and PSAF and PSAG and PSI-P and lcl_NC_052243.1_prot_XP_038717578.1_615 and PSAL and PSAE-1 and PSAN) or (psaB_GeneID:71437965_photosystem_I_P700_apoprotein_A2 and psaA_GeneID:71437911_photosystem_I_P700_apoprotein_A1 and psaI_GeneID:71437921_photosystem_I_subunit_VIII and psaJ_GeneID:71438007_photosystem_I_subunit_IX and psaC_GeneID:71437927_photosystem_I_subunit_VII and PSAO and PSAK and PSAF and PSAG and lcl_NC_052235.1_prot_XP_038698682.1_1972 and PSI-P and lcl_NC_052243.1_prot_XP_038717578.1_615 and lcl_NC_052232.1_prot_XP_038687299.1_318 and PSAL and PSAN) or (psaB_GeneID:71437965_photosystem_I_P700_apoprotein_A2 and psaA_GeneID:71437911_photosystem_I_P700_apoprotein_A1 and psaI_GeneID:71437921_photosystem_I_subunit_VIII and psaJ_GeneID:71438007_photosystem_I_subunit_IX and psaC_GeneID:71437927_photosystem_I_subunit_VII and PSAO and PSAK and PSAF and lcl_NC_052243.1_prot_XP_038717578.1_615 and PSAG and PSI-P and lcl_NC_052232.1_prot_XP_038687299.1_318 and PSAL and PSAE-1 and PSAN) or (psaB_GeneID:71437965_photosystem_I_P700_apoprotein_A2 and psaA_GeneID:71437911_photosystem_I_P700_apoprotein_A1 and psaI_GeneID:71437921_photosystem_I_subunit_VIII and psaJ_GeneID:71438007_photosystem_I_subunit_IX and psaC_GeneID:71437927_photosystem_I_subunit_VII and PSAO and PSAK and PSAF and PSAG and PSI-P and lcl_NC_052243.1_prot_XP_038717578.1_615 and lcl_NC_052232.1_prot_XP_038687299.1_318 and PSAL and PSAE-1 and PSAN) | -
Ferredoxin:NADP+ oxidoreductase | NADP+ + H+, proton + 2 Reduced ferredoxin ⇌ NADPH + 2 Oxidized ferredoxin | chloroplast | 1.18.1.2 | FNR2 and lcl_NC_052232.1_prot_XP_038717353.1_1549 | -
ferredoxin---quinone oxidoreductase (H+-translocating); NDH-1L complex; 7.1.1.10 | 6 H+, proton [chloroplast] + 2 Reduced ferredoxin [chloroplast] + Plastoquinone-9 [chloroplast] → 2 Oxidized ferredoxin [chloroplast] + Plastoquinol-9 [chloroplast] + 4 H+, proton [thylakoidLumen] | several | 7.1.1.- | lcl_NC_052237.1_prot_XP_038705184.1_1508 or lcl_NC_052244.1_prot_XP_038719956.1_1618 or lcl_NC_052254.1_prot_XP_038696004.1_1403 or ndhA_GeneID:71437952_NADH_dehydrogenase_subunit_1 or ndhB_GeneID:71437955_NADH_dehydrogenase_subunit_2 or ndhB_GeneID:71438001_NADH_dehydrogenase_subunit_2 or ndhC_GeneID:71437946_NADH_dehydrogenase_subunit_3 or ndhD_GeneID:71437937_NADH_dehydrogenase_subunit_4 or ndhE_GeneID:71437973_NADH_dehydrogenase_subunit_4L or ndhH_GeneID:71437906_NADH_dehydrogenase_subunit_7 or ndhI_GeneID:71437951_NADH_dehydrogenase_subunit_I or ndhJ_GeneID:71438014_NADH_dehydrogenase_subunit_J or ndhK_GeneID:71437953_NADH_dehydrogenase_subunit_K | -

Genes: FNR2, lcl_NC_052232.1_prot_XP_038717353.1_1549, atpA_GeneID:71438017_ATP_synthase_CF1_alpha_subunit, atpF_GeneID:71437916_ATP_synthase_CF0_B_subunit, atpH_GeneID:71437929_ATP_synthase_CF0_C_subunit, lcl_NC_052235.1_prot_XP_038699905.1_1850, atpI_GeneID:71437972_ATP_synthase_CF0_A_subunit, atpE_GeneID:71438015_ATP_synthase_CF1_epsilon_subunit, lcl_NC_052236.1_prot_XP_038701874.1_635, atpB_GeneID:71437958_ATP_synthase_CF1_beta_subunit, psaB_GeneID:71437965_photosystem_I_P700_apoprotein_A2, psaA_GeneID:71437911_photosystem_I_P700_apoprotein_A1, psaI_GeneID:71437921_photosystem_I_subunit_VIII, psaJ_GeneID:71438007_photosystem_I_subunit_IX, psaC_GeneID:71437927_photosystem_I_subunit_VII, lcl_NC_052232.1_prot_XP_038687299.1_318, lcl_NC_052244.1_prot_XP_038721222.1_2560, PSAO, PSAK, PSAF, lcl_NC_052243.1_prot_XP_038717578.1_615, PSAG, lcl_NC_052235.1_prot_XP_038698682.1_1972, PSI-P, PSAL, PSAN, PSAE-1, psbA_GeneID:71437894_photosystem_II_protein_D1, psbK_GeneID:71438016_photosystem_II_protein_K, psbI_GeneID:71437978_photosystem_II_protein_I, psbM_GeneID:71437997_photosystem_II_protein_M, psbD_GeneID:71438018_photosystem_II_protein_D2, psbC_GeneID:71437932_photosystem_II_44_kDa_protein, psbZ_GeneID:71437996_photosystem_II_protein_Z, psbJ_GeneID:71437936_photosystem_II_protein_J, psbL_GeneID:71437982_photosystem_II_protein_L, psbF_GeneID:71437987_photosystem_II_reaction_center_subunit_VI, lcl_NC_052235.1_prot_XP_038698206.1_2502, psbE_GeneID:71437986_photosystem_II_protein_V, psbB_GeneID:71437912_photosystem_II_47_kDa_protein, psbT_GeneID:71437915_photosystem_II_protein_T, psbN_GeneID:71437992_photosystem_II_protein_N, psbH_GeneID:71437981_photosystem_II_protein_H, PSBP-1, NPQ4, PSBY, PSBR, PSBX, PSBW, PSBTN, PSBO2, PSBQ-2, PSBQA, PSBO1, lcl_NC_052237.1_prot_XP_038705184.1_1508, lcl_NC_052244.1_prot_XP_038719956.1_1618, lcl_NC_052254.1_prot_XP_038696004.1_1403, ndhA_GeneID:71437952_NADH_dehydrogenase_subunit_1, ndhB_GeneID:71437955_NADH_dehydrogenase_subunit_2, ndhB_GeneID:71438001_NADH_dehydrogenase_subunit_2, ndhC_GeneID:71437946_NADH_dehydrogenase_subunit_3, ndhD_GeneID:71437937_NADH_dehydrogenase_subunit_4, ndhE_GeneID:71437973_NADH_dehydrogenase_subunit_4L, ndhH_GeneID:71437906_NADH_dehydrogenase_subunit_7, ndhI_GeneID:71437951_NADH_dehydrogenase_subunit_I, ndhJ_GeneID:71438014_NADH_dehydrogenase_subunit_J, ndhK_GeneID:71437953_NADH_dehydrogenase_subunit_K